One subsystem of The Consensus Genome-Scale Metabolic Model of Yeast (hongzhonglu/digital_cell_course), a genome-scale metabolic model of Saccharomyces cerevisiae S288C: 16 reactions and 14 genes.

1. 3-methyl-2-oxobutanoate decarboxylase, EC 4.1.1.-, 4.1.1.1, 4.1.1.43, 4.1.1.74
   3-methyl-2-oxobutanoate + H+ => CO2 + isobutyraldehyde  (cytoplasm)
   Genes: PDC6 [YGR087C] or PDC1 [YLR044C] or PDC5 [YLR134W]
   Evidence: PMID 12902239

2. aldehyde dehydrogenase (isobutyl alcohol, NAD), EC 1.1.1.-, 1.1.1.1, 1.1.1.284
   H+ + isobutyraldehyde + NADH => isobutanol + NAD  (cytoplasm)
   Genes: ADH5 [YBR145W] or SFA1 [YDL168W] or ADH1 [YOL086C]
   Evidence: PMID 12702265

3. alcohol acetyltransferase (isobutyl alcohol), EC 2.3.1.84
   acetyl-CoA + isobutanol => CoA + isobutyl acetate  (cytoplasm)
   Genes: ATF2 [YGR177C] or ATF1 [YOR377W]
   Evidence: PMID 12957907

4. aldehyde dehydrogenase (isobutyl alcohol, NADP), EC 1.1.1.2
   H+ + isobutyraldehyde + NADPH => isobutanol + NADP(+)  (cytoplasm)
   Genes: ADH7 [YCR105W] or ADH6 [YMR318C]
   Evidence: PMID 11742541, 12423374

5. 3-methyl-2-oxopentanoate decarboxylase, EC 4.1.1.-, 4.1.1.1, 4.1.1.43, 4.1.1.74
   (S)-3-methyl-2-oxopentanoate + H+ => 2-methylbutanal + CO2  (cytoplasm)
   Genes: THI3 [YDL080C] or PDC6 [YGR087C] or PDC1 [YLR044C] or PDC5 [YLR134W]
   Evidence: PMID 12902239

6. aldehyde dehydrogenase (2-methylbutanol, NAD), EC 1.1.1.-, 1.1.1.1, 1.1.1.284
   2-methylbutanal + H+ + NADH => 2-methylbutanol + NAD  (cytoplasm)
   Genes: ADH5 [YBR145W] or SFA1 [YDL168W] or ADH1 [YOL086C]
   Evidence: PMID 12702265

7. alcohol acetyltransferase (2-methylbutanol), EC 2.3.1.84
   2-methylbutanol + acetyl-CoA => 2-methylbutyl acetate + CoA  (cytoplasm)
   Genes: ATF2 [YGR177C] or ATF1 [YOR377W]
   Evidence: PMID 12957907

8. aldehyde dehydrogenase (2-methylbutanol, NADP), EC 1.1.1.-, 1.1.1.2
   2-methylbutanal + H+ + NADPH => 2-methylbutanol + NADP(+)  (cytoplasm)
   Genes: ADH7 [YCR105W] or YPR1 [YDR368W] or ADH6 [YMR318C]
   Evidence: PMID 12210903, 12423374

9. alcohol acetyltransferase (ethanol), EC 2.3.1.84
   acetyl-CoA + ethanol => CoA + ethyl acetate  (cytoplasm)
   Genes: ATF2 [YGR177C] or ATF1 [YOR377W]
   Evidence: PMID 12957907

10. alcohol acetyltransferase (phenylethanol alcohol), EC 2.3.1.84
   2-phenylethanol + acetyl-CoA => CoA + phenethyl acetate  (cytoplasm)
   Genes: ATF2 [YGR177C] or ATF1 [YOR377W]
   Evidence: PMID 12957907

11. aldehyde dehydrogenase (2-methylbutanol, NAD), EC 1.1.1.1
   2-methylbutanal + H+ + NADH => 2-methylbutanol + NAD  (mitochondrion)
   Genes: ADH4 [YGL256W] or ADH3 [YMR083W]
   Evidence: PMID 12499363

12. aldehyde dehydrogenase (isoamyl alcohol, NAD), EC 1.1.1.-, 1.1.1.1, 1.1.1.284
   3-methylbutanal + H+ + NADH => isoamylol + NAD  (cytoplasm)
   Genes: ADH5 [YBR145W] or SFA1 [YDL168W] or ADH1 [YOL086C]
   Evidence: PMID 12702265
   Note: MetaNetX ID curated (PR #220)

13. alcohol acetyltransferase (isoamyl alcohol), EC 2.3.1.84
   acetyl-CoA + isoamylol => CoA + isoamyl acetate  (cytoplasm)
   Genes: ATF2 [YGR177C] or ATF1 [YOR377W]
   Evidence: PMID 12957907

14. aldehyde dehydrogenase (isoamyl alcohol, NAD), EC 1.1.1.1
   3-methylbutanal + H+ + NADH => isoamylol + NAD  (mitochondrion)
   Genes: ADH4 [YGL256W] or ADH3 [YMR083W]
   Evidence: PMID 12499363
   Note: MetaNetX ID curated (PR #220)

15. aldehyde dehydrogenase (isoamyl alcohol, NADP), EC 1.1.1.2
   3-methylbutanal + H+ + NADPH => isoamylol + NADP(+)  (cytoplasm)
   Genes: ADH7 [YCR105W] or ADH6 [YMR318C]
   Evidence: PMID 11742541, 12423374
   Note: MetaNetX ID curated (PR #220)

16. aldehyde dehydrogenase (isobutyl alcohol, NAD), EC 1.1.1.1
   H+ + isobutyraldehyde + NADH => isobutanol + NAD  (mitochondrion)
   Genes: ADH4 [YGL256W] or ADH3 [YMR083W]
   Evidence: PMID 12499363

Subsystem: Complex alcohol metabolism